Organism: Pseudomonas aeruginosa
Category: Metabolite Pathway / Metabolic
Propagated by homology from SMP0001386

Description:
Phospholipids are membrane components in P. aeruginosa. All phospholipids contain sn-glycerol-3-phosphate esterified with fatty acids at the sn-1 and sn-2 positions. The reaction starts from a glycerone phosphate (dihydroxyacetone phosphate) produced in glycolysis. The glycerone phosphate is transformed into an sn-glycerol 3-phosphate (glycerol 3 phosphate) by NADPH-driven glycerol-3-phosphate dehydrogenase. sn-Glycerol 3-phosphate is transformed to a 1-acyl-sn-glycerol 3-phosphate (lysophosphatidic acid). This can be achieved by an sn-glycerol-3-phosphate acyltransferase that interacts either with a long-chain acyl-CoA or with an acyl-[acp]. The 1-acyl-sn-glycerol 3-phosphate is transformed into a 1,2-diacyl-sn-glycerol 3-phosphate (phosphatidic acid) through a 1-acylglycerol-3-phosphate O-acyltransferase. This compound is then converted into a CPD-diacylglycerol through a CTP phosphatidate cytididyltransferase. CPD-diacylglycerol can be transformed either into an L-1-phosphatidylserine or an L-1-phosphatidylglycerol-phosphate through a phosphatidylserine synthase or a phosphatidylglycerophosphate synthase, respectively. The L-1-phosphatidylserine transforms into L-1-phosphatidylethanolamine through a phosphatidylserine decarboxylase. On the other hand, L-1-phosphatidylglycerol-phosphate gets transformed into an L-1-phosphatidyl-glycerol through a phosphatidylglycerophosphatase. These 2 products combine to produce a cardiolipin and an ethanolamine. The L-1 phosphatidyl-glycerol can also interact with cardiolipin synthase resulting in a glycerol and a cardiolipin.

Steps:
1. Dihydroxyacetone phosphate + Hydrogen Ion + NADPH => NADP + Glycerol 3-phosphate; catalysed by glycerol-3-phosphate dehydrogenase (aerobic); EC 1.1.1.94
2. CDP-DG(18:1(9Z)/17:0cycw7) + Glycerol 3-phosphate => Cytidine monophosphate + Hydrogen Ion + PGP(18:1(9Z)/17:0cycw7); EC 2.7.8.5
3. Water + PGP(18:1(9Z)/17:0cycw7) => PG(18:1(9Z)/17:0cycw7) + Phosphate; catalysed by phosphatidylglycerophosphatase
4. PG(18:1(9Z)/17:0cycw7) + PG(16:0/18:1(9Z)) => Glycerol + CL(16:0/18:1(9Z)/18:1(9Z)/17:0cycw7); catalysed by cardiolipin synthase (clsA); EC 2.7.8.-
5. acyl-[acp] + Glycerol 3-phosphate => a holo-[acyl-carrier protein] + LPA(16:0/0:0); catalysed by Glycerol-3-phosphate acyltransferase (plsB); EC 2.3.1.15
6. LPA(16:0/0:0) + acyl-[acp] => PA(16:0/18:1(9Z)) + a holo-[acyl-carrier protein]; EC 2.3.1.51
7. PA(16:0/18:1(9Z)) + Cytidine triphosphate + Hydrogen Ion => CDP-DG(16:0/18:1(9Z)) + Pyrophosphate
8. CDP-DG(16:0/18:1(9Z)) + L-Serine => Cytidine monophosphate + PS(16:0/18:1(9Z)) + Hydrogen Ion
9. PS(16:0/18:1(9Z)) + Hydrogen Ion => Carbon dioxide + PE(16:0/18:1(9Z)); catalysed by Phosphatidylserine decarboxylase proenzyme (psd)
10. PG(18:1(9Z)/17:0cycw7) + PE(16:0/18:1(9Z)) => Ethanolamine + CL(16:0/18:1(9Z)/18:1(9Z)/17:0cycw7)
11. Oleoyl-CoA + LPA(16:0/0:0) => Coenzyme A + PA(16:0/18:1(9Z))
12. Palmityl-CoA + Glycerol 3-phosphate => Coenzyme A + LPA(16:0/0:0); catalysed by Glycerol-3-phosphate acyltransferase (plsB)

Linked pathways:
Glycolysis and Pyruvate Dehydrogenase (SMP0000807) via Dihydroxyacetone phosphate

Proteins:
Cardiolipin synthase A (clsA, B7V5T6); acyl-[acp]; Phosphatidylserine decarboxylase proenzyme (psd, A6VD70); Glycerol-3-phosphate acyltransferase (plsB, B7V2U0)

Metabolites:
CDP-DG(16:0/18:1(9Z)); CDP-DG(18:1(9Z)/17:0cycw7); CL(16:0/18:1(9Z)/18:1(9Z)/17:0cycw7); Carbon dioxide; Coenzyme A; Cytidine monophosphate; Cytidine triphosphate; Dihydroxyacetone phosphate; Ethanolamine; Glycerol; Glycerol 3-phosphate; Hydrogen Ion; L-Serine; LPA(16:0/0:0); NADP; NADPH; Oleoyl-CoA; PA(16:0/18:1(9Z)); PE(16:0/18:1(9Z)); PG(16:0/18:1(9Z)); PG(18:1(9Z)/17:0cycw7); PGP(18:1(9Z)/17:0cycw7); PS(16:0/18:1(9Z)); Palmityl-CoA; Phosphate; Pyrophosphate; Water; a holo-[acyl-carrier protein]

References:
PMID 17038190, PMID 28767643, PMID 8654980, PMID 10984043, PMID 19047519

Pathway: Phospholipid Biosynthesis CL(16:0/18:1(9Z)/18:1(9Z)/17:0cycw7) (SMP0121697, PW123005)